One subsystem of The Consensus Genome-Scale Metabolic Model of Yeast (hongzhonglu/digital_cell_course), a genome-scale metabolic model of Saccharomyces cerevisiae S288C: 11 reactions and 9 genes.

1. hypotaurine:NAD+ oxidoreductase, EC 1.8.1.3
   H2O + NAD + hypotaurine → H+ + NADH + taurine  (cytoplasm)
   Note: added after the Biolog update (PR #149); rhea:17385;cysteamine S-phosphate_P Source

2. FMNH2-dependent alkanesulfonate monooxygenase, EC 1.14.14.5
   FMNH2 + oxygen + 2-hydroxyethane-1-sulfonate → FMN + glycolaldehyde + 2 H+ + H2O + sulphite  (cytoplasm)
   Note: added after the Biolog update (PR #149); rhea:29715;2-hydroxyethane-1-sulfonate_S Source | model.S(601,3793) curated (PR #222)

3. sulfite reductase (NADPH2), EC 1.8.1.2
   4 H+ + 3 NADPH + sulphite → 3 H2O + hydrogen sulfide + 3 NADP(+)  (cytoplasm)
   Genes: MET10 [YFR030W] and MET5 [YJR137C]
   Note: model.S(601,786) curated (PR #222)

4. Hydrogen sulfide oxidation
   hydrogen sulfide + 2 oxygen → H+ + sulphate  (cytoplasm)
   Note: added after the Biolog update (PR #149); general sulfur metabolism_S Source

5. sulfate adenylyltransferase (ADP), EC 2.7.7.5, 2.7.7.53
   ADP + H+ + sulphate → 5'-adenylyl sulfate + phosphate  (cytoplasm)
   Genes: APA1 [YCL050C]
   Evidence: PMID 2556364

6. adenylyl-sulfate kinase, EC 2.7.1.25
   5'-adenylyl sulfate + ATP → 3'-phospho-5'-adenylyl sulfate + ADP + H+  (cytoplasm)
   Genes: MET14 [YKL001C]
   Evidence: PMID 1654509

7. phosphoadenylyl-sulfate reductase (thioredoxin), EC 1.8.4.8
   3'-phospho-5'-adenylyl sulfate + TRX1 → adenosine 3',5'-bismonophosphate + H+ + sulphite + TRX1 disulphide  (cytoplasm)
   Genes: (TRX2 [YGR209C] and MET16 [YPR167C]) or (TRX1 [YLR043C] and MET16 [YPR167C])
   Evidence: PMID 2203779
   Note: model.S(601,680) curated (PR #222)

8. 3',5'-bisphosphate nucleotidase, EC 3.1.3.7
   adenosine 3',5'-bismonophosphate + H2O → AMP + phosphate  (cytoplasm)
   Genes: MET22 [YOL064C]
   Evidence: PMID 7809627

9. 3-mercaptopyruvate sulfurtransferase, EC 2.8.1.2
   TRX1 + 3-mercaptopyruvate ⇌ hydrogen sulfide + pyruvate + TRX1 disulphide  (cytoplasm)
   Genes: TUM1 [YOR251C]
   Note: Sulfur volatiles curation (PR #296)

10. trithionate thiosulfohydrolase, EC 3.12.1.1
   H2O + trithionate ⇌ sulphate + thiosulfate  (cytoplasm)
   Note: Sulfur volatiles curation (PR #296)

11. L-cysteine:2-oxoglutarate aminotransferase, EC 2.6.1.1
   2-oxoglutarate + L-cysteine ⇌ L-glutamate + 3-mercaptopyruvate  (cytoplasm)
   Note: Sulfur volatiles curation (PR #296)

Genes: MET22, MET14, TRX2, MET16, TRX1, APA1, MET10, MET5, TUM1

Subsystem: Sulfur metabolism